Cardiolipin Biosynthesis CL(i-13:0/i-17:0/i-16:0/i-16:0) (SMP0058696, PW059621)

Organism: Homo sapiens
Category: Disease

Description:
Cardiolipin (CL) is an important component of the inner mitochondrial membrane where it constitutes about 20% of the total lipid composition. It is essential for the optimal function of numerous enzymes that are involved in mitochondrial energy metabolism. (Wikipedia) Cardiolipin biosynthesis occurs mainly in the mitochondria, but there also exists an alternative synthesis route for CDP-diacylglycerol that takes place in the endoplasmic reticulum. This second route may supplement this pathway. All membrane-localized enzymes are coloured dark green in the image. First, dihydroxyacetone phosphate (or glycerone phosphate) from glycolysis is used by the cytosolic enzyme glycerol-3-phosphate dehydrogenase [NAD(+)] to synthesize sn-glycerol 3-phosphate. Second, the mitochondrial outer membrane enzyme glycerol-3-phosphate acyltransferase esterifies an acyl-group to the sn-1 position of sn-glycerol 3-phosphate to form 1-acyl-sn-glycerol 3-phosphate (lysophosphatidic acid or LPA). Third, the enzyme 1-acyl-sn-glycerol-3-phosphate acyltransferase converts LPA into phosphatidic acid (PA or 1,2-diacyl-sn-glycerol 3-phosphate) by esterifying an acyl-group to the sn-2 position of the glycerol backbone. PA is then transferred to the inner mitochondrial membrane to continue cardiolipin synthesis. Fourth, magnesium-dependent phosphatidate cytidylyltransferase catalyzes the conversion of PA into CDP-diacylglycerol. Fifth, CDP-diacylglycerol--glycerol-3-phosphate 3-phosphatidyltransferase synthesizes phosphatidylglycerophosphate (PGP). Sixth, phosphatidylglycerophosphatase and protein-tyrosine phosphatase dephosphorylates PGP to form phosphatidylglycerol (PG). Last, cardiolipin synthase catalyzes the synthesis of cardiolipin by transferring a phosphatidyl group from a second CDP-diacylglycerol to PG. It requires a divalent metal cation cofactor. Newly synthesized cardiolipins undergo remodeling, a process carried out by the enzyme tafazzin. A mutated tafazzin gene disrupts this post-synthetic remodeling and causes Barth syndrome (BTHS), an X-linked human disease (PMID: 16973164). BTHS patients seem to lack acyl specificity and consequently, many potential cardiolipin species can exist (PMID: 16226238).

Proteins:
Phosphatidate cytidylyltransferase 2 (CDS2, O95674); Cardiolipin synthase (CRLS1, Q9UJA2); CDP-diacylglycerol--glycerol-3-phosphate 3-phosphatidyltransferase, mitochondrial (PGS1, Q32NB8); Glycerol-3-phosphate acyltransferase 1, mitochondrial (GPAM, Q9HCL2); Glycerol-3-phosphate dehydrogenase [NAD(+)], cytoplasmic (GPD1, P21695); Phosphatidylglycerophosphatase and protein-tyrosine phosphatase 1 (PTPMT1, Q8WUK0); 1-acyl-sn-glycerol-3-phosphate acyltransferase epsilon (AGPAT5, Q9NUQ2)

Metabolites:
CDP-DG(i-13:0/i-17:0); CDP-DG(i-16:0/i-16:0); CL(i-13:0/i-17:0/i-16:0/i-16:0); Coenzyme A; Cytidine monophosphate; Cytidine triphosphate; Dihydroxyacetone phosphate; Glycerol 3-phosphate; Hydrogen Ion; Isoheptadecanoyl-CoA; Isotridecanoyl-CoA; LPA(i-13:0/0:0); NAD; NADH; PA(i-13:0/i-17:0); PG(i-13:0/i-17:0); PGP(i-13:0/i-17:0); Phosphate; Pyrophosphate; Water

Reactions and transport:
1. NADH + Dihydroxyacetone phosphate + Hydrogen Ion => NAD + Glycerol 3-phosphate; catalysed by Glycerol-3-phosphate dehydrogenase [NAD(+)], cytoplasmic (GPD1)
2. Isotridecanoyl-CoA + Glycerol 3-phosphate => Coenzyme A + LPA(i-13:0/0:0); catalysed by Glycerol-3-phosphate acyltransferase 1, mitochondrial (GPAM)
3. LPA(i-13:0/0:0) + Isoheptadecanoyl-CoA => Coenzyme A + PA(i-13:0/i-17:0); catalysed by 1-acyl-sn-glycerol-3-phosphate acyltransferase epsilon (AGPAT5)
4. Cytidine triphosphate + PA(i-13:0/i-17:0) => CDP-DG(i-13:0/i-17:0) + Pyrophosphate; catalysed by Phosphatidate cytidylyltransferase 2 (CDS2); EC 2.7.7.41
5. CDP-DG(i-13:0/i-17:0) + Glycerol 3-phosphate => Cytidine monophosphate + PGP(i-13:0/i-17:0); catalysed by CDP-diacylglycerol--glycerol-3-phosphate 3-phosphatidyltransferase, mitochondrial (PGS1); EC 2.7.8.5
6. Water + PGP(i-13:0/i-17:0) => PG(i-13:0/i-17:0) + Phosphate; catalysed by Phosphatidylglycerophosphatase and protein-tyrosine phosphatase 1 (PTPMT1)
7. PG(i-13:0/i-17:0) + CDP-DG(i-16:0/i-16:0) => Cytidine monophosphate + CL(i-13:0/i-17:0/i-16:0/i-16:0); catalysed by Cardiolipin synthase (CRLS1)

Linked pathways:
Glycolysis via Dihydroxyacetone phosphate

References:
PMID 16678169, PMID 21173190, PMID 22409430, PMID 18238778, PMID 16460752, PMID 24549054, PMID 7772607, PMID 14702039, PMID 17974005